Lactobacillus mellifer strain Bin4 (Tjmoutinho/Lactobacillus): D-Glutamine and D-glutamate metabolism
Organism: Bombilactobacillus mellifer
3 reactions and 3 genes.
The model file names no subsystems; reactions are grouped by the subsystem or pathway that their identifiers have in BiGG, VMH, KEGG or MetaCyc, so a group may be only a fragment of its pathway.

- L-Glutamate <-> D-Glutamate in the cytosol. glutamate racemase (EC 5.1.1.3), encoded by 1218492_._5_._peg_._552 or 1218492_._5_._peg_._1179.
- ATP + D-Glutamate + UDP-N-acetylmuramoyl-L-alanine -> ADP + Phosphate + H+ + UDP-N-acetylmuramoyl-L-alanyl-D-glutamate in the cytosol. UDP-N-acetylmuramoyl-L-alanine:D-glutamate ligase(ADP-forming) (EC 6.3.2.9), encoded by 1218492_._5_._peg_._1108.
- ATP + L-Alanine + UDP-MurNAc -> ADP + Phosphate + H+ + UDP-N-acetylmuramoyl-L-alanine in the cytosol. UDP-N-acetylmuramate:L-alanine ligase (ADP-forming) (EC 6.3.2.8), no gene assigned.

Genes: 1218492_._5_._peg_._1108, 1218492_._5_._peg_._552, 1218492_._5_._peg_._1179